One subsystem of AGORA2 Acinetobacter baumannii 53264, a genome-scale metabolic model of Acinetobacter baumannii 53264, version 2.01: 13 reactions and 14 genes.

1. 4-amino-5-hydroxymethyl-2-methylpyrimidine synthetase
   5-amino-1-(5-phospho-D-ribosyl)imidazole + H2O => 4-Amino-5-hydroxymethyl-2-methylpyrimidine + glycolaldehyde + 0.5 O2 + phosphate  (cytosol)
   Genes: B495_RS0101540

2. hydroxymethylpyrimidine kinase (ATP), EC 2.7.1.49
   4-Amino-5-hydroxymethyl-2-methylpyrimidine + ATP => 4-Amino-2-methyl-5-phosphomethylpyrimidine + ADP + H+  (cytosol)
   Genes: B495_RS0104200

3. phosphomethylpyrimidine kinase, EC 2.7.4.7
   4-Amino-2-methyl-5-phosphomethylpyrimidine + ATP => 2-Methyl-4-amino-5-hydroxymethylpyrimidine diphosphate + ADP  (cytosol)
   Genes: 1216295.3.804_18.peg

4. thiamine-phosphate diphosphorylase, EC 2.5.1.3
   2-Methyl-4-amino-5-hydroxymethylpyrimidine diphosphate + 4-Methyl-5-(2-phosphoethyl)-thiazole + H+ => Diphosphate + Thiamin monophosphate  (cytosol)
   Genes: B495_RS0113760

5. thiamine-phosphate kinase, EC 2.7.4.16
   ATP + Thiamin monophosphate => ADP + Thiamine diphosphate  (cytosol)
   Genes: B495_RS0118075

6. Thiamine-phosphate diphosphorylase
   2-Methyl-4-amino-5-hydroxymethylpyrimidine diphosphate + 4-Methyl-5-[2-(phosphonooxy)ethyl]-1,3-thiazole-2-carboxylate + 2 H+ <=> CO2 + Diphosphate + Thiamin monophosphate  (cytosol)
   Genes: 1216295.3.2675_5.peg

7. 4-amino-2-methyl-5-phosphomethylpyrimidine synthetase
   5-amino-1-(5-phospho-D-ribosyl)imidazole + H2O + NAD+ => 4-Amino-2-methyl-5-phosphomethylpyrimidine + 2 Formate + 3 H+ + NADH  (cytosol)

8. 4-amino-2-methyl-5-phosphomethylpyrimidine synthetase
   5-amino-1-(5-phospho-D-ribosyl)imidazole + S-Adenosyl-L-methionine => 4-Amino-2-methyl-5-phosphomethylpyrimidine + carbon monoxide + 5-Deoxyadenosine + Formate + 2 H+ + L-methionine  (cytosol)
   Genes: 1216295.3.292_16.peg

9. Glycine oxidase, EC 1.4.3.19
   Glycine + O2 => Hydrogen peroxide + Iminoglycine  (cytosol)
   Genes: 1216295.3.878.peg

10. Thiazole synthase
   1-deoxy-D-xylulose 5-phosphate + Iminoglycine + Thiocarboxy-[ThiS protein] <=> 2-[(2R,5Z)-2-Carboxy-4-methylthiazol-5(2H)-ylidene]ethyl phosphate + 2 H2O + H+ + [ThiS protein]  (cytosol)
   Genes: 1216295.3.2364.peg

11. Glycine oxidase, EC 1.4.3.19, 1.4.3.3
   Glycine + H2O + O2 => glyoxylate + Hydrogen peroxide + Ammonium  (cytosol)
   Genes: B495_RS0104610

12. hydroxyethylthiazole kinase, EC 2.7.1.50
   4-Methyl-5-(2-hydroxyethyl)-thiazole + ATP => 4-Methyl-5-(2-phosphoethyl)-thiazole + ADP + H+  (cytosol)
   Genes: B495_RS0111250

13. thiazole phosphate synthesis
   ATP + L-cysteine + 1-deoxy-D-xylulose 5-phosphate + L-tyrosine => 4-Hydroxy-benzyl alcohol + 4-Methyl-5-(2-phosphoethyl)-thiazole + L-alanine + AMP + CO2 + H2O + H+ + Diphosphate  (cytosol)
   Genes: unknown genes and B495_RS0112130 and unknown gene and B495_RS0107410 and B495_RS0112135

Subsystem: Thiamine metabolism